A KEGG organism pathway
Organism: Candidatus Kinetoplastidibacterium stringomonadis (Prokaryotes > Bacteria > Betaproteobacteria > Kinetoplastidibacterium)
Genes are placed on KEGG's reference pathway by orthology. The organism may not use every step.

Reaction sequence 1:
1. ADP => dADP. dADP + Thioredoxin disulfide + H2O <=> Thioredoxin + ADP (R02017, EC 1.17.4.1). Catalysed by ribonucleoside-diphosphate reductase alpha chain: CONE_0040; ribonucleoside-diphosphate reductase beta chain: CONE_0041.
2. dADP <=> dATP. ATP + dADP <=> ADP + dATP (R01137, EC 2.7.4.6). Catalysed by nucleoside-diphosphate kinase: CONE_0630.
3. New starting compound: GDP => dGDP. dGDP + Thioredoxin disulfide + H2O <=> GDP + Thioredoxin (R02019, EC 1.17.4.1). Catalysed by ribonucleoside-diphosphate reductase alpha chain: CONE_0040; ribonucleoside-diphosphate reductase beta chain: CONE_0041.
4. dGDP <=> dGTP. ATP + dGDP <=> ADP + dGTP (R01857, EC 2.7.4.6). Catalysed by nucleoside-diphosphate kinase: CONE_0630.
5. New starting compound: CDP => dCDP. dCDP + Thioredoxin disulfide + H2O <=> Thioredoxin + CDP (R02024, EC 1.17.4.1). Catalysed by ribonucleoside-diphosphate reductase alpha chain: CONE_0040; ribonucleoside-diphosphate reductase beta chain: CONE_0041.
6. dCDP <=> dCTP. ATP + dCDP <=> ADP + dCTP (R02326, EC 2.7.4.6). Catalysed by nucleoside-diphosphate kinase: CONE_0630.
7. New starting compound: UDP <=> dUDP. dUDP + Thioredoxin disulfide + H2O <=> Thioredoxin + UDP (R02018, EC 1.17.4.1). Catalysed by ribonucleoside-diphosphate reductase alpha chain: CONE_0040; ribonucleoside-diphosphate reductase beta chain: CONE_0041.
8. dUDP <=> dUTP. ATP + dUDP <=> ADP + dUTP (R02331, EC 2.7.4.6). Catalysed by nucleoside-diphosphate kinase: CONE_0630.

Reaction sequence 2:
1. UDP <=> dUDP. Reaction R02018 (CONE_0040, CONE_0041), as in step 7 of reaction sequence 1.
2. dUDP <=> dUTP. Reaction R02331 (CONE_0630), as in step 8 of reaction sequence 1.
3. dUTP => dUMP. dUTP + H2O <=> dUMP + Diphosphate (R02100, EC 3.6.1.23). Catalysed by dUTP diphosphatase: CONE_0446.
4. dUMP => dTMP. dUMP + 5,10-Methylenetetrahydrofolate <=> Dihydrofolate + dTMP (R02101, EC 2.1.1.45). Catalysed by thymidylate synthase: CONE_0305.
5. dTMP => dTDP. ATP + dTMP <=> ADP + dTDP (R02094, EC 2.7.4.9). Catalysed by dTMP kinase: CONE_0572.
6. dTDP <=> dTTP. ATP + dTDP <=> ADP + dTTP (R02093, EC 2.7.4.6). Catalysed by nucleoside-diphosphate kinase: CONE_0630.

Reaction sequence 3:
1. IMP => Xanthosine 5'-phosphate. IMP + NAD+ + H2O <=> Xanthosine 5'-phosphate + NADH + H+ (R01130, EC 1.1.1.205). Catalysed by IMP dehydrogenase: CONE_0578.
2. Xanthosine 5'-phosphate => GMP. ATP + Xanthosine 5'-phosphate + Ammonia <=> AMP + Diphosphate + GMP (R01230, EC 6.3.5.2). Catalysed by GMP synthase (glutamine-hydrolysing): CONE_0577. Alternatively: ATP + Xanthosine 5'-phosphate + L-Glutamine + H2O <=> AMP + Diphosphate + GMP + L-Glutamate (R01231, EC 6.3.5.2). Catalysed by GMP synthase (glutamine-hydrolysing): CONE_0577.
3. GMP <=> GDP. ATP + GMP <=> ADP + GDP (R00332, EC 2.7.4.8). Catalysed by guanylate kinase: CONE_0502.
4. GDP <=> GTP. ATP + GDP <=> ADP + GTP (R00330, EC 2.7.4.6). Catalysed by nucleoside-diphosphate kinase: CONE_0630.

Reaction sequence 4:
1. UMP <=> UDP. ATP + UMP <=> ADP + UDP (R00158, EC 2.7.4.22). Catalysed by uridylate kinase: CONE_0552.
2. UDP <=> UTP. ATP + UDP <=> ADP + UTP (R00156, EC 2.7.4.6). Catalysed by nucleoside-diphosphate kinase: CONE_0630.
3. UTP => CTP. ATP + UTP + Ammonia <=> ADP + Orthophosphate + CTP (R00571, EC 6.3.4.2). Catalysed by CTP synthase: CONE_0688. Alternatively: ATP + UTP + L-Glutamine + H2O <=> ADP + Orthophosphate + CTP + L-Glutamate (R00573, EC 6.3.4.2). Catalysed by CTP synthase: CONE_0688.
4. CTP <=> CDP. ATP + CDP <=> ADP + CTP (R00570, EC 2.7.4.6). Catalysed by nucleoside-diphosphate kinase: CONE_0630.

Reaction sequence 5:
1. IMP => N6-(1,2-Dicarboxyethyl)-AMP. GTP + IMP + L-Aspartate <=> GDP + Orthophosphate + N6-(1,2-Dicarboxyethyl)-AMP (R01135, EC 6.3.4.4). Catalysed by adenylosuccinate synthase: CONE_0615.
2. N6-(1,2-Dicarboxyethyl)-AMP => AMP. N6-(1,2-Dicarboxyethyl)-AMP <=> Fumarate + AMP (R01083, EC 4.3.2.2). Catalysed by adenylosuccinate lyase: CONE_0590.
3. AMP <=> ADP. ATP + AMP <=> 2 ADP (R00127, EC 2.7.4.3). Catalysed by adenylate kinase: CONE_0508.
4. ADP <=> ATP. ATP + NDP <=> ADP + Nucleoside triphosphate (R00331, EC 2.7.4.6). Catalysed by nucleoside-diphosphate kinase: CONE_0630.

Further reactions:
  IMP => Inosine. IMP + H2O <=> Inosine + Orthophosphate (R01126, EC 3.1.3.5). Catalysed by 5'/3'-nucleotidase: CONE_0488.
  AMP => Adenosine. AMP + H2O <=> Adenosine + Orthophosphate (R00183, EC 3.1.3.5). Catalysed by 5'/3'-nucleotidase: CONE_0488.
  GMP => Guanosine. GMP + H2O <=> Guanosine + Orthophosphate (R01227, EC 3.1.3.5). Catalysed by 5'/3'-nucleotidase: CONE_0488.
  AMP => Adenine. AMP + H2O <=> Adenine + D-Ribose 5-phosphate (R00182, EC 3.2.2.4). Catalysed by AMP nucleosidase: CONE_0503.
  dGMP => Deoxyguanosine. dGMP + H2O <=> Deoxyguanosine + Orthophosphate (R01968, EC 3.1.3.5). Catalysed by 5'/3'-nucleotidase: CONE_0488.
  dGMP <=> dGDP. ATP + dGMP <=> ADP + dGDP (R02090, EC 2.7.4.8). Catalysed by guanylate kinase: CONE_0502.
  UMP => Uridine. UMP + H2O <=> Uridine + Orthophosphate (R00963, EC 3.1.3.5). Catalysed by 5'/3'-nucleotidase: CONE_0488.
  CMP => Cytidine. CMP + H2O <=> Cytidine + Orthophosphate (R00511, EC 3.1.3.5). Catalysed by 5'/3'-nucleotidase: CONE_0488.
  CMP <=> CDP. ATP + CMP <=> ADP + CDP (R00512, EC 2.7.4.25). Catalysed by CMP/dCMP kinase: CONE_0666.
  dUMP => dUDP. ATP + dUMP <=> ADP + dUDP (R02098, EC 2.7.4.9). Catalysed by dTMP kinase: CONE_0572.
  dUMP => Deoxyuridine. dUMP + H2O <=> Deoxyuridine + Orthophosphate (R02102, EC 3.1.3.5). Catalysed by 5'/3'-nucleotidase: CONE_0488.
  dCMP => Deoxycytidine. dCMP + H2O <=> Deoxycytidine + Orthophosphate (R01664, EC 3.1.3.5). Catalysed by 5'/3'-nucleotidase: CONE_0488.
  dCMP <=> dCDP. ATP + dCMP <=> ADP + dCDP (R01665, EC 2.7.4.25). Catalysed by CMP/dCMP kinase: CONE_0666.
  dCTP => dUTP. dCTP + H2O <=> dUTP + Ammonia (R02325, EC 3.5.4.13). Catalysed by dCTP deaminase: CONE_0302.
  dTMP => Thymidine. dTMP + H2O <=> Thymidine + Orthophosphate (R01569, EC 3.1.3.5). Catalysed by 5'/3'-nucleotidase: CONE_0488.
  Xanthosine 5'-phosphate => Xanthosine. Xanthosine 5'-phosphate + H2O <=> Xanthosine + Orthophosphate (R02719, EC 3.1.3.5). Catalysed by 5'/3'-nucleotidase: CONE_0488.
  XTP => Xanthosine 5'-phosphate. XTP + H2O <=> Xanthosine 5'-phosphate + Diphosphate (R02720, EC 3.6.1.66). Catalysed by XTP/dITP diphosphohydrolase: CONE_0585.
  dIDP <=> dITP. ATP + dIDP <=> ADP + dITP (R03530, EC 2.7.4.6). Catalysed by nucleoside-diphosphate kinase: CONE_0630.
  dITP => 2'-Deoxyinosine 5'-phosphate. dITP + H2O <=> 2'-Deoxyinosine 5'-phosphate + Diphosphate (R03531, EC 3.6.1.66). Catalysed by XTP/dITP diphosphohydrolase: CONE_0585.
  2'-Deoxyinosine 5'-phosphate => Deoxyinosine. 2'-Deoxyinosine 5'-phosphate + H2O <=> Deoxyinosine + Orthophosphate (R12958, EC 3.1.3.5). Catalysed by 5'/3'-nucleotidase: CONE_0488.
  IDP <=> ITP. ATP + IDP <=> ADP + ITP (R00722, EC 2.7.4.6). Catalysed by nucleoside-diphosphate kinase: CONE_0630.
  dAMP <=> dADP. ATP + dAMP <=> ADP + dADP (R01547, EC 2.7.4.3). Catalysed by adenylate kinase: CONE_0508.
  dAMP => Deoxyadenosine. dAMP + H2O <=> Deoxyadenosine + Orthophosphate (R02088, EC 3.1.3.5). Catalysed by 5'/3'-nucleotidase: CONE_0488.

This pathway is Nucleotide metabolism - Candidatus Kinetoplastidibacterium stringomonadis.
KEGG pathway kon01232
Class: Pathway map

Modules complete in this genome:
  Adenine ribonucleotide biosynthesis, IMP => ADP,ATP (M00049)
  Guanine ribonucleotide biosynthesis, IMP => GDP,GTP (M00050)
  Pyrimidine ribonucleotide biosynthesis, UMP => UDP/UTP,CDP/CTP (M00052)
  Deoxyribonucleotide biosynthesis, ADP/GDP/CDP/UDP => dATP/dGTP/dCTP/dUTP (M00053)
  Pyrimidine deoxyribonucleotide biosynthesis, UDP => dTTP (M00938)
